Path2Models BMID000000141749: Geraniol degradation
Organism: Chromohalobacter salexigens (strain DSM 3043 / ATCC BAA-138 / NCIMB 13768)
4 reactions and 2 genes.
The model assigns no subsystems; reactions are grouped by the KEGG pathway of their KEGG reaction, so a group may be only a fragment of its pathway. Arrows are two-way because the pipeline did not curate directions.

1. 3-methylcrotonyl-CoA:acetyl-CoA C-acyltransferase, EC 2.3.1.16
   CoA + 5-methyl-3-oxo-4-hexenoyl-CoA <=> acetyl-CoA(4-) + 3-methylbut-2-enoyl-CoA  (intracellular)
   Genes: fadA

2. 7-methyl-3-oxo-6-octenoyl-CoA:acetyl-CoA C-acyltransferase, EC 2.3.1.-, 2.3.1.16
   CoA + 7-methyl-3-oxooct-6-enoyl-CoA OK <=> acetyl-CoA(4-) + 5-methylhex-4-enoyl-CoA  (intracellular)
   Genes: fadA

3. 3-hydroxy-5-methylhex-4-enoyl-CoA:NAD+ oxidoreductase, EC 1.1.1.35
   H(+) + NADH(2-) + 5-methyl-3-oxo-4-hexenoyl-CoA <=> 3-hydroxy-5-methylhex-4-enoyl-CoA + NAD(+)  (intracellular)
   Genes: fadB

4. 3-hydroxy-5-methylhex-4-enoyl-CoA hydro-lyase, EC 4.2.1.-, 4.2.1.17
   H2O + (2E)-5-methylhexa-2,4-dienoyl-CoA <=> 3-hydroxy-5-methylhex-4-enoyl-CoA  (intracellular)
   Genes: fadB

Genes: fadA, fadB